# Triacylglycerol Degradation TG(20:0/16:0/18:3(6Z,9Z,12Z)) (SMP0013478, PW014342)

Organism: Arabidopsis thaliana
Category: Metabolite Pathway / Metabolic

## Summary
In higher plants, the primary seed storage reserve is triacylglycerol rather than carbohydrates. Thus, triacylglycerol degradation is an important pathway from which plants obtain energy for growth. First, triacylglycerol lipase, an enzyme localized to the oil body (storage vacuole) membrane, catalyzes the conversion of a triglyceride into a 1,2-diglyceride. Second, the predicted enzyme diglyceride lipase (coloured orange in the image) is theorized to catalyze the conversion of a 1,2-diglyceride iinto a 2-acylglycerol. Third, a 2-acylglycerol is spontaneously converted into a 1-monoglyceride. Fourth, acylhydrolase catalyzes the conversion of a 1-monoglyceride into glycerol. Fifth, glycerol kinase catalyzes the conversion of glycerol into glycerol 3-phosphate. Sixth, glycerol-3-phosphate dehydrogenase (coloured dark green in the image), localized to the mitochondrial inner membrane, catalyzes the conversion of glycerol 3-phosphate into glycerone phosphate.

## Proteins
glycerol kinase (NHO1, Q9M8L4); acylhydrolase (DSEL, O49523); glycerol 3-phosphate transporter (?, Z0Z000); glycerol-3-phosphate dehydrogenase (SDP6, Q9SS48); diglyceride lipase (?, Z0Z000); triacylglycerol lipase (SDP1, Q9LZA6)

## Metabolites
Adenosine diphosphate; Adenosine triphosphate; Arachidic acid; DG(20:0/16:0/0:0); Gamma-Linolenic acid; Glycerol; Glycerol 3-phosphate; Glycerone phosphate; Hydrogen Ion; MG(0:0/16:0/0:0); MG(16:0/0:0/0:0); Palmitic acid; TG(20:0/16:0/18:3(6Z,9Z,12Z)); Water; an electron-transfer quinone; electron-transfer quinol

## Reactions
1. Water + TG(20:0/16:0/18:3(6Z,9Z,12Z)) => DG(20:0/16:0/0:0) + Gamma-Linolenic acid + Hydrogen Ion; enzyme: triacylglycerol lipase (SDP1); EC 3.1.1.3
2. DG(20:0/16:0/0:0) + Water => Arachidic acid + Hydrogen Ion + MG(0:0/16:0/0:0); enzyme: diglyceride lipase (?); EC 3.1.1.34/3.1.1.79
3. MG(0:0/16:0/0:0) => MG(16:0/0:0/0:0); spontaneous
4. Water + MG(16:0/0:0/0:0) => Glycerol + Palmitic acid + Hydrogen Ion; enzyme: acylhydrolase (DSEL); EC 3.1.1.23
5. Glycerol + Adenosine triphosphate <=> Adenosine diphosphate + Hydrogen Ion + Glycerol 3-phosphate; enzyme: glycerol kinase (NHO1); EC 2.7.1.30
6. Transport: Glycerol 3-phosphate [Cytosol] => Glycerol 3-phosphate [Mitochondrial Inner Membrane]; transporter: glycerol 3-phosphate transporter (?)
7. Glycerol 3-phosphate + an electron-transfer quinone => Glycerone phosphate + electron-transfer quinol; enzyme: glycerol-3-phosphate dehydrogenase (SDP6); EC 1.1.5.3

## Linked pathways
diacylglycerol and triacylglycerol biosynthesis via TG(20:0/16:0/18:3(6Z,9Z,12Z))

## References
PMID 22303259, PMID 21477884, PMID 14756771, PMID 12586344, PMID 11130712, PMID 27862469, PMID 11130713